salinosporamide A biosynthesis in an organism or community that the file does not name
Subsystem of filtered-Reactions.tbl (DriesClose/Validation-PaRMMoSaHN), a genome-scale metabolic model of an organism or community that the file does not name. It holds 11 reactions and 2 genes.

1. Adenosine:phosphate alpha-D-ribosyltransferase (rxn01138_c0), EC 2.4.2.1
   Phosphate + Adenosine <-> Adenine + Ribose 1-phosphate  (cytosol)
   Genes: HFBJIN_16220 or HFBJIN_21045
   KEGG R01561; MetaNetX MNXR103343

2. Deoxyadenosine:orthophosphate ribosyltransferase (rxn01859_c0), EC 2.4.2.1
   Phosphate + Deoxyadenosine <-> Adenine + deoxyribose-1-phosphate  (cytosol)
   Genes: HFBJIN_16220 or HFBJIN_21045
   KEGG R02557; MetaNetX MNXR103344

3. Deoxyguanosine:orthophosphate ribosyltransferase (rxn01446_c0), EC 2.4.2.1
   Phosphate + Deoxyguanosine <-> Guanine + deoxyribose-1-phosphate  (cytosol)
   Genes: HFBJIN_16220 or HFBJIN_21045
   KEGG R01969; MetaNetX MNXR103346

4. guanosine:phosphate alpha-D-ribosyltransferase (rxn01548_c0), EC 2.4.2.1
   Phosphate + Guanosine <-> Ribose 1-phosphate + Guanine  (cytosol)
   Genes: HFBJIN_16220 or HFBJIN_21045
   KEGG R02147; MetaNetX MNXR103345

5. inosine:phosphate alpha-D-ribosyltransferase (rxn01358_c0), EC 2.4.2.1
   Phosphate + Inosine <-> Ribose 1-phosphate + HYXN  (cytosol)
   Genes: HFBJIN_16220 or HFBJIN_21045
   KEGG R01863; MetaNetX MNXR103347

6. Deoxyinosine:orthophosphate ribosyltransferase (rxn01985_c0), EC 2.4.2.1
   Phosphate + Deoxyinosine <-> HYXN + deoxyribose-1-phosphate  (cytosol)
   Genes: HFBJIN_16220 or HFBJIN_21045
   KEGG R02748; MetaNetX MNXR103348

7. deoxyuridine:orthophosphate 2-deoxy-D-ribosyltransferase (rxn01799_c0), EC 2.4.2.1
   Phosphate + Deoxyuridine <-> Uracil + deoxyribose-1-phosphate  (cytosol)
   Genes: HFBJIN_16220 or HFBJIN_21045
   KEGG R02484; MetaNetX MNXR97818

8. purine-nucleoside:phosphate ribosyltransferase (rxn01684_c0), EC 2.4.2.1
   Phosphate + Nebularine <-> Ribose 1-phosphate + Purine  (cytosol)
   Genes: HFBJIN_16220 or HFBJIN_21045
   KEGG R08368; MetaNetX MNXR103350

9. N-Ribosylnicotinamide:orthophosphate ribosyltransferase (rxn01646_c0), EC 2.4.2.1
   Phosphate + N-Ribosylnicotinamide -> H+ + Ribose 1-phosphate + Nicotinamide  (cytosol)
   Genes: HFBJIN_16220 or HFBJIN_21045
   KEGG R02294; MetaNetX MNXR103048

10. Nicotinate D-ribonucleoside:orthophosphate ribosyltransferase (rxn01647_c0), EC 2.4.2.1
   Phosphate + Nicotinate D-ribonucleoside -> H+ + Ribose 1-phosphate + Niacin  (cytosol)
   Genes: HFBJIN_16220 or HFBJIN_21045
   KEGG R02295; MetaNetX MNXR102011

11. Xanthosine:orthophosphate ribosyltransferase (rxn01649_c0), EC 2.4.2.1
   Phosphate + Xanthosine -> Ribose 1-phosphate + XAN  (cytosol)
   Genes: HFBJIN_16220 or HFBJIN_21045
   KEGG R02297; MetaNetX MNXR103349